One subsystem of AGORA2 Lactococcus garvieae 21881, a genome-scale metabolic model of Lactococcus garvieae 21881, version 2.01: 11 reactions and 17 genes.
Reactions are grouped by the subsystem they have in other AGORA2 strains.

- ADP [cytoplasm] + 4 H+ [extracellular] + phosphate [cytoplasm] → ATP [cytoplasm] + H2O [cytoplasm] + 3 H+ [cytoplasm]. ATP synthase (four protons for one ATP) (EC 3.6.3.14), encoded by LG21881_RS0105725 and LG21881_RS0105715 and unknown gene and LG21881_RS0105735 and unknown gene and LG21881_RS0105730 and unknown gene and LG21881_RS0105720 and unknown gene.
- 2 H+ [cytoplasm] + 0.5 O2 [cytoplasm] + Ubiquinol-8 [cytoplasm] → H2O [cytoplasm] + 2 H+ [extracellular] + Ubiquinone-8 [cytoplasm]. cytochrome oxidase bd (ubiquinol-8: 2 protons) (EC 1.10.3.14), encoded by 998087.5.331_19.peg or 998087.5.332_17.peg.
- 2 Fe2+ + H+ + NAD+ ⇌ 2 Fe3+ + NADH in the cytoplasm. Fe2 NAD oxidoreductase, encoded by LG21881_RS0104725 or LG21881_RS0107000.
- H+ + NADH + Riboflavin → NAD+ + Reduced riboflavin in the cytoplasm. flavin reductase (NAD) (EC 1.5.1.36, 1.5.1.41), encoded by LG21881_RS0104900.
- Reduced ferredoxin + NADP+ → Oxidized ferredoxin + H+ + NADPH in the cytoplasm. frdo (EC 1.18.1.2), encoded by WP_019292008.1.
- Hydrogen [cytoplasm] + 2 H+ [cytoplasm] + Ubiquinone-8 [cytoplasm] → 2 H+ [extracellular] + Ubiquinol-8 [cytoplasm]. hydrogenase (ubiquinone-8: 2 protons) (EC 1.12.99.6), encoded by unknown genes and LG21881_RS0101850 and unknown genes.
- H+ + NADH + Ubiquinone-8 → NAD+ + Ubiquinol-8 in the cytoplasm. NADH dehydrogenase (ubiquinone-8 ) (EC 1.6.5.3), encoded by LG21881_RS0110935 or LG21881_RS0109910 or WP_019292245.1 or WP_019292698.1.
- 2-Demethylmenaquinone 8 + H+ + NADH → 2-Demethylmenaquinol 8 + NAD+ in the cytoplasm. NADH dehydrogenase (demethylmenaquinone-8 & 0 protons) (EC 1.6.5.3), encoded by LG21881_RS0109910 or WP_019292245.1 or WP_019292698.1 or LG21881_RS0110935.
- Glycerol 3-phosphate + Chinone ⇌ Dihydroxyacetone phosphate + Hydroquinone in the cytoplasm. sn-glycerol 3-phosphate:quinone oxidoreductase, encoded by WP_019291642.1.
- 2 H+ [cytoplasm] + Menaquinol 8 [cytoplasm] + 0.5 O2 [cytoplasm] → H2O [cytoplasm] + 2 H+ [extracellular] + Menaquinone 8 [cytoplasm]. cytochrome oxidase bd (menaquinol-8: 2 protons) (EC 1.10.3.12), encoded by 998087.5.331_19.peg or 998087.5.332_17.peg.
- H+ + Menaquinone 8 + NADH → Menaquinol 8 + NAD+ in the cytoplasm. NADH dehydrogenase (menaquinone-8 & 0 protons) (EC 1.6.5.3), encoded by LG21881_RS0109910 or WP_019292245.1 or WP_019292698.1 or LG21881_RS0110935.

Genes: LG21881_RS0105725, LG21881_RS0105715, LG21881_RS0105735, LG21881_RS0105730, LG21881_RS0105720, 998087.5.331_19.peg, 998087.5.332_17.peg, LG21881_RS0104725, LG21881_RS0107000, LG21881_RS0104900, WP_019292008.1, LG21881_RS0101850, LG21881_RS0109910, WP_019292245.1, WP_019292698.1, LG21881_RS0110935, WP_019291642.1

Subsystem: Respiration